One subsystem of AGORA2 Clostridium botulinum A str ATCC 3502, a genome-scale metabolic model of Clostridium botulinum A str ATCC 3502, version 2.01: 4 reactions and 7 genes.

- Adenine + 5-Phospho-alpha-D-ribose 1-diphosphate → AMP + Diphosphate in the cytosol. Adenine Phosphoribosyltransferase (EC 2.4.2.7, 2.4.2.8), encoded by g.1398.peg.2542 or g.1398.peg.1704. Rhea 16612; KEGG R00190; MetaNetX MNXR95482.
- Guanine + 5-Phospho-alpha-D-ribose 1-diphosphate → GMP + Diphosphate in the cytosol. Guanine Phosphoribosyltransferase (EC 2.4.2.22, 2.4.2.7, 2.4.2.8), encoded by g.1398.peg.2136 or g.1398.peg.2262. Rhea 25427; KEGG R01229; MetaNetX MNXR100409.
- Hypoxanthine + 5-Phospho-alpha-D-ribose 1-diphosphate → IMP + Diphosphate in the cytosol. Hypoxanthine Phosphoribosyltransferase (Hypoxanthine) (EC 2.4.2.8), encoded by g.1398.peg.2136 or g.1398.peg.2262. Rhea 17976; KEGG R01132; MetaNetX MNXR100752.
- 5-Phospho-alpha-D-ribose 1-diphosphate + uracil → Diphosphate + UMP in the cytosol. uracil phosphoribosyltransferase (EC 2.4.2.9), encoded by (g.1398.peg.200 or g.1398.peg.2235) and (g.1398.peg.2235 or g.1398.peg.200 or g.1398.peg.414). KEGG R00966; MetaNetX MNXR105142.

Genes: g.1398.peg.2542, g.1398.peg.1704, g.1398.peg.2136, g.1398.peg.2262, g.1398.peg.200, g.1398.peg.2235, g.1398.peg.414

Subsystem: Nucleotide salvage pathway